AGORA2 Pseudomonas aeruginosa MPAO1 P1: Reactions with no subsystem
Organism: Pseudomonas aeruginosa MPAO1 P1
8 reactions and 5 genes.

1. Arachidonate 15-Lipoxygenase (ALOX15), EC 1.13.11.33
   arachidonate + O2 -> 15(S)-HPETE(1-)  (cytoplasm)
   Genes: WP_010895542.1
   MetaNetX MNXR95779

2. trans-cinnamate,NADPH:oxygen oxidoreductase (4-hydroxylating) (CINNMOR)
   trans-Cinnamate + H+ + NADPH + O2 -> trans-4-coumarate + H2O + NADP+  (cytoplasm)
   Genes: WP_003104713.1

3. (-)-Ephedrine:NAD+ 2-oxidoreductase (EOR)
   Ephedrine + NAD+ <-> 2 H+ + NADH + (R)-2-Methylimino-1-phenylpropan-1-ol  (cytoplasm)
   Genes: O1O_RS57090

4. (5Z,8Z,11Z,14Z,17Z)-eicosapentaenoate delta8,11-delta7,9-isomerase (EPDDI)
   timnodonic acid C20:5, n-3 <-> (5Z,7E,9E,14Z,17Z)-Eicosapentaenoate  (cytoplasm)
   Genes: WP_003093628.1

5. Linoleate:oxygen 13-oxidoreductase (LNLTOR)
   linoleate + O2 <-> 13S-Hydroperoxy-9Z,11E-octadecadienoic acid  (cytoplasm)
   Genes: WP_010895542.1

6. trans-cinnamate,NADPH:oxygen oxidoreductase (4-hydroxylating) (TCOR)
   Cinnamoyl-CoA + NADPH + O2 -> 4-coumaroyl-CoA(4-) + H2O + NADP+  (cytoplasm)
   Genes: WP_003104713.1

7. UDP-D-xylose:zeatin O-beta-D-xylosyltransferase (ZTNXT)
   trans-Zeatin + UDP-alpha-D-xylose(2-) <-> H+ + O-beta-D-Xyloxylzeatin + UDP  (cytoplasm)
   Genes: WP_003091193.1

8. bio1
   0.0079397 10-Formyltetrahydrofolate + 0.0079397 2-Demethylmenaquinone 8 + 0.0079397 5-Methyltetrahydrofolate + 0.0079397 acyl carrier protein + 0.0018061 Peptidoglycan polymer (n subunits) + 0.0079397 Adenosylcobalamin + 0.26756 L-alanine + 0.0079397 S-Adenosyl-L-methionine + 0.1934 L-arginine + 0.14833 L-asparagine + 0.14833 L-aspartate + 41.2914 ATP + 0.0079397 calcium(2+) + 0.0079397 Chloride + 0.0085871 cardiolipin (tetraoctadecanoyl, n-C18:0) + 0.0085871 cardiolipin (14-methyl-hexadecanoyl, anteiso-C17) + 0.0085871 cardiolipin (15-methyl-hexadecanoyl, iso-C17) + 0.0079397 CoA + 0.0079397 Co2+ + 0.025039 core oligosaccharide lipid A + 0.026124 CTP + 0.0079397 Cu2+ + 0.056954 L-cysteine + 0.0089742 dATP + 0.017895 dCTP + 0.017895 dGTP + DNA replication + 0.02504 dTDP-L-rhamnose + 0.0089742 dTTP + 0.0079397 FAD + 0.0079397 Fe2+ + 0.0079397 Fe3+ + 0.261 L-glutamine + 0.261 L-glutamate + 0.40933 Glycine + 0.0079397 Reduced glutathione + 0.042403 GTP + 41.257 H+ + 0.081948 L-histidine + 0.27043 L-isoleucine + 0.0079397 potassium + 0.02504 KDO(2)-lipid IV(A) with laurate + 0.34746 L-leucine + 0.3237 L-lysine + 0.1135 L-methionine + 0.0079397 magnesium + 0.0079397 Mn2+ + 0.0079397 Menaquinone 8 + 0.0079397 NAD+ + 0.0079397 NADP+ + 0.0085871 phosphatidylethanolamine (dioctadecanoyl, n-C18:0) + 0.0085871 Phosphatidylethanolamine (14-methyl-hexadecanoyl, anteiso-C17) + 0.0085871 Phosphatidylethanolamine (15-methyl-hexadecanoyl, iso-C17) + 0.0085871 Phosphatidylglycerol (dioctadecanoyl, n-C18:0) + 0.0085871 Phosphatidylglycerol (14-methyl-hexadecanoyl, anteiso-C17) + 0.0085871 Phosphatidylglycerol (15-methyl-hexadecanoyl, iso-C17) + 0.17619 L-phenylalanine + 0.0079397 Protoheme + 0.16103 L-proline + Protein biosynthesis + 0.0079397 Putrescine + 0.0079397 Pyridoxal 5-phosphate + 0.0079397 Ubiquinone-8 + 0.0079397 Riboflavin + RNA transcription + 0.21675 L-serine + 0.0079397 Siroheme + 0.0079397 sulfate + 0.0079397 Spermidine + 0.0079397 5,6,7,8-Tetrahydrofolate + 0.0079397 Thiamine diphosphate + 0.18684 L-threonine + 0.054496 L-tryptophan + 0.11104 L-tyrosine + 0.0018061 Undecaprenyl diphosphate + 0.028225 UTP + 0.30772 L-valine + 0.0079397 Zinc -> 0.0072242 Peptidoglycan polymer (n-1 subunits) + 41.257 ADP + 0.0079397 apoprotein + Produced biomass + 0.0079397 Cobinamide + 0.0079397 5,6-Dimethylbenzimidazole + 45.354 H2O + 41.2491 phosphate + 0.18488 Diphosphate  (cytoplasm)

Genes: WP_010895542.1, WP_003104713.1, O1O_RS57090, WP_003093628.1, WP_003091193.1